Lysine degradation in Pseudomonas aeruginosa
Subsystem of Pseudomonas_aeruginosa_F30658_SEED_model (liaochen1988/Source_code_for_Pseudomonas_Metabolomics_Paper), a genome-scale metabolic model of Pseudomonas aeruginosa. It holds 12 reactions and 12 genes.
The model file names no subsystems; reactions are grouped by the subsystem or pathway that their identifiers have in BiGG, VMH, KEGG or MetaCyc, so a group may be only a fragment of its pathway.

1. L-3-Aminobutyryl-CoA ammonia-lyase (rxn02170_c0), EC 4.3.1.14
   L-3-Aminobutyryl-CoA <=> NH3 + H+ + Crotonyl-CoA  (cytosol_0)
   Genes: fig|287.6614.peg.1742

2. Butanoyl-CoA:(acceptor) 2,3-oxidoreductase (rxn00868_c0), EC 1.3.1.44, 1.3.8.1
   NADH + H+ + Crotonyl-CoA => NAD + Butyryl-CoA  (cytosol_0)
   Genes: fig|287.6614.peg.3301 or fig|287.6614.peg.3069

3. 6-Amino-2-oxohexanoate cyclation (rxn02916_c0)
   2-Oxo-6-aminocaproate => H2O + H+ + delta1-Piperideine-2-carboxylate  (cytosol_0)
   Genes: unknown gene

4. L-Pipecolate:oxygen 1,6-oxidoreductase (rxn01580_c0), EC 1.5.3.7
   O2 + L-Pipecolate => H2O2 + H+ + delta1-Piperideine-6-L-carboxylate  (cytosol_0)
   Genes: fig|287.6614.peg.4742

5. rxn06515 (rxn06515_c0), EC 2.1.1.43, 2.1.1.59, 2.1.1.60
   S-Adenosyl-L-methionine + Protein lysine <=> S-Adenosyl-homocysteine + H+ + Protein N6-methyl-L-lysine  (cytosol_0)
   Genes: fig|287.6614.peg.2007

6. S-Adenosyl-L-methionine:cytochrome-c-L-lysine N6-methyltransferase (rxn06805_c0), EC 2.1.1.43, 2.1.1.59, 2.1.1.60
   S-Adenosyl-L-methionine + Protein N6,N6-dimethyl-L-lysine <=> S-Adenosyl-homocysteine + Protein N6,N6,N6-trimethyl-L-lysine  (cytosol_0)
   Genes: fig|287.6614.peg.2007

7. S-Adenosyl-L-methionine:cytochrome-c-L-lysine N6-methyltransferase (rxn06804_c0), EC 2.1.1.43, 2.1.1.59, 2.1.1.60
   S-Adenosyl-L-methionine + Protein N6-methyl-L-lysine <=> S-Adenosyl-homocysteine + H+ + Protein N6,N6-dimethyl-L-lysine  (cytosol_0)
   Genes: fig|287.6614.peg.2007

8. 5-Aminopentanamide amidohydrolase (rxn01630_c0), EC 3.5.1.30
   H2O + 5-Aminopentanamide => NH3 + 5-Aminopentanoate  (cytosol_0)
   Genes: fig|287.6614.peg.1514 or fig|287.6614.peg.1514

9. N2 D 1 carboxylethyl L lysine NADP oxidoreductase L lysine forming (rxn00314_c0), EC 1.5.1.16
   H2O + NADP + Lysopine <=> NADPH + Pyruvate + L-Lysine + H+  (cytosol_0)
   Genes: fig|287.6614.peg.425

10. L lysine carboxy lyase cadaverine forming (rxn00322_c0), EC 4.1.1.18
   L-Lysine + H+ => CO2 + Cadaverine  (cytosol_0)
   Genes: fig|287.6614.peg.3922

11. lysine racemase (rxn00320_c0), EC 5.1.1.5, 5.1.1.9
   L-Lysine <=> D-Lysine  (cytosol_0)
   Genes: fig|287.6614.peg.6526 or fig|287.6614.peg.2160 or fig|287.6614.peg.4013

12. D-2,6-Diaminohexanoic acid 5,6-aminomutase (rxn02045_c0), EC 5.4.3.4
   D-Lysine <=> 2,5-Diaminohexanoate  (cytosol_0)
   Genes: fig|287.6614.peg.1087